Glycerophospholipid metabolism in Ruminococcus flavefaciens 17
Subsystem of Ruminococcus flavefaciens_17 (ewi-byte/CowmunityModel), a genome-scale metabolic model of Ruminococcus flavefaciens 17. It holds 6 reactions and 6 genes.
The model file names no subsystems; reactions are grouped by the subsystem or pathway that their identifiers have in BiGG, VMH, KEGG or MetaCyc, so a group may be only a fragment of its pathway.

1. ethanolamine ammonia-lyase (acetaldehyde-forming) (rxn00539_c0), EC 4.3.1.7
   Aminoethanol => NH3 + Acetaldehyde  (cytosol_0)
   Genes: fig|1030842.4.peg.2042

2. sn-Glycerol-3-phosphate:NAD+ 2-oxidoreductase (rxn00611_c0), EC 1.1.1.8, 1.1.1.94
   NAD + Glycerol-3-phosphate <=> NADH + H+ + Glycerone-phosphate  (cytosol_0)
   Genes: fig|1030842.4.peg.808 or fig|1030842.4.peg.808

3. sn-Glycerol-3-phosphate:NADP+ 2-oxidoreductase (rxn00612_c0), EC 1.1.1.94
   NADP + Glycerol-3-phosphate <=> NADPH + H+ + Glycerone-phosphate  (cytosol_0)
   Genes: fig|1030842.4.peg.808 or fig|1030842.4.peg.808

4. Acyl-CoA:glycerone-phosphate O-acyltransferase (rxn05919_c0), EC 2.3.1.42
   Glycerone-phosphate + Acyl-CoA <=> CoA + Acylglycerone phosphate  (cytosol_0)
   Genes: fig|1030842.4.peg.69

5. CTP:sn-glycerol-3-phosphate cytidylyltransferase (rxn00621_c0), EC 2.7.7.39
   CTP + Glycerol-3-phosphate <=> PPi + CDPglycerol  (cytosol_0)
   Genes: fig|1030842.4.peg.1454 or fig|1030842.4.peg.412

6. CTP:ethanolamine-phosphate cytidylyltransferase (rxn01479_c0), EC 2.7.7.14
   CTP + Phosphoethanolamine <=> PPi + CDPethanolamine  (cytosol_0)
   Genes: fig|1030842.4.peg.134